One subsystem of KBase model GCF_001318345.1, a genome-scale metabolic model of Bacteroides cellulosilyticus: 44 reactions and 37 genes.
The model file names no subsystems; reactions are grouped by the subsystem or pathway that their identifiers have in BiGG, VMH, KEGG or MetaCyc, so a group may be only a fragment of its pathway.

1. ATP:CMP phosphotransferase, EC 2.7.4.14, 2.7.4.25
   ATP + CMP + H+ <=> ADP + CDP  (cytosol)
   Genes: BcellWH2_RS07410 and BcellWH2_RS07550

2. 2'-Deoxycytidine diphosphate:oxidized-thioredoxin 2'-oxidoreductase, EC 1.17.4.1
   CDP + trdrd => H2O + dCDP + trdox  (cytosol)
   Genes: BcellWH2_RS03455 or BcellWH2_RS03450

3. ATP:dCDP phosphotransferase, EC 2.7.4.6
   ATP + dCDP <=> ADP + dCTP  (cytosol)
   Genes: BcellWH2_RS21645

4. ATP:dCMP phosphotransferase, EC 2.7.4.14, 2.7.4.25
   ATP + H+ + dCMP <=> ADP + dCDP  (cytosol)
   Genes: BcellWH2_RS07410 and BcellWH2_RS07550

5. NADPH:oxidized-thioredoxin oxidoreductase, EC 1.6.4.5, 1.8.1.9
   NADPH + H+ + trdox <=> NADP + trdrd  (cytosol)
   Genes: BcellWH2_RS21080

6. 2'-Deoxyuridine 5'-triphosphate:oxydized-thioredoxin 2'-oxidoreductase, EC 1.17.4.2
   CTP + trdrd => H2O + dCTP + trdox  (cytosol)
   Genes: BcellWH2_RS25245 and BcellWH2_RS23970

7. 2'-Deoxyuridine 5'-triphosphate:oxydized-thioredoxin 2'-oxidoreductase, EC 1.17.4.2
   UTP + trdrd => H2O + dUTP + trdox  (cytosol)
   Genes: BcellWH2_RS25245 and BcellWH2_RS23970

8. ATP:dUDP phosphotransferase, EC 2.7.4.6
   ATP + dUDP <=> ADP + dUTP  (cytosol)
   Genes: BcellWH2_RS21645

9. dUTP nucleotidohydrolase, EC 3.6.1.19, 3.6.1.23
   H2O + dUTP => PPi + 2 H+ + dUMP  (cytosol)
   Genes: BcellWH2_RS11215

10. ATP:deoxyuridine 5'-phosphotransferase, EC 2.7.1.21
   ATP + Deoxyuridine <=> ADP + H+ + dUMP  (cytosol)
   Genes: BcellWH2_RS17975

11. 2'-Deoxyuridine 5'-monophosphate phosphohydrolase, EC 3.1.3.5
   H2O + dUMP => Phosphate + Deoxyuridine  (cytosol)
   Genes: (BcellWH2_RS09830 and BcellWH2_RS09835 and BcellWH2_RS03340) or BcellWH2_RS19080

12. deoxyuridine:orthophosphate 2-deoxy-D-ribosyltransferase, EC 2.4.2.1, 2.4.2.23, 2.4.2.3
   Phosphate + Deoxyuridine <=> Uracil + deoxyribose-1-phosphate  (cytosol)
   Genes: BcellWH2_RS07135 and BcellWH2_RS22335

13. uracil hydro-lyase (adding D-ribose 5-phosphate;pseudouridine-5'-phosphate-forming), EC 3.2.-.-, 4.2.1.70
   Uracil + ribose-5-phosphate => H2O + Pseudouridine 5'-phosphate  (cytosol)
   Genes: (BcellWH2_RS20195 and BcellWH2_RS13895) or (BcellWH2_RS09050 and BcellWH2_RS10460 and BcellWH2_RS22190 and BcellWH2_RS02320)

14. UMP:diphosphate phospho-alpha-D-ribosyltransferase, EC 2.4.2.9
   Uracil + PRPP => PPi + H+ + UMP  (cytosol)
   Genes: BcellWH2_RS15435

15. Uridine 5'-monophosphate phosphohydrolase, EC 3.1.3.5
   H2O + UMP => Phosphate + Uridine  (cytosol)
   Genes: BcellWH2_RS09830 and BcellWH2_RS09835 and BcellWH2_RS03340

16. GTP:uridine 5'-phosphotransferase, EC 2.7.1.48
   GTP + Uridine <=> GDP + H+ + UMP  (cytosol)
   Genes: BcellWH2_RS05405 and BcellWH2_RS15815

17. ATP:uridine 5'-phosphotransferase, EC 2.7.1.48
   ATP + Uridine <=> ADP + H+ + UMP  (cytosol)
   Genes: BcellWH2_RS05405 and BcellWH2_RS15815

18. ITP:uridine 5'-phosphotransferase, EC 2.7.1.48
   ITP + Uridine <=> H+ + IDP + UMP  (cytosol)
   Genes: BcellWH2_RS05405 and BcellWH2_RS15815

19. ITP:cytidine 5'-phosphotransferase, EC 2.7.1.48
   ITP + Cytidine <=> CMP + H+ + IDP  (cytosol)
   Genes: BcellWH2_RS07410 and BcellWH2_RS07550

20. Cytidine aminohydrolase, EC 3.5.4.5
   H2O + H+ + Cytidine <=> NH3 + Uridine  (cytosol)
   Genes: BcellWH2_RS24965

21. 5,10-Methylenetetrahydrofolate:dUMP C-methyltransferase, EC 2.1.1.45
   5-10-Methylenetetrahydrofolate + dUMP => dTMP + Dihydrofolate  (cytosol)
   Genes: BcellWH2_RS07335

22. Thymidylate 5'-phosphohydrolase, EC 3.1.3.35, 3.1.3.5
   H2O + dTMP => Phosphate + Thymidine  (cytosol)
   Genes: BcellWH2_RS09830 and BcellWH2_RS09835 and BcellWH2_RS03340

23. ATP:thymidine 5'-phosphotransferase, EC 2.7.1.21
   ATP + Thymidine <=> ADP + H+ + dTMP  (cytosol)
   Genes: BcellWH2_RS17975

24. ATP:dTMP phosphotransferase, EC 2.7.4.12, 2.7.4.13, 2.7.4.9
   ATP + H+ + dTMP => ADP + dTDP  (cytosol)

25. ATP:dTDP phosphotransferase, EC 2.7.4.6
   ATP + dTDP <=> ADP + TTP  (cytosol)
   Genes: BcellWH2_RS21645

26. 2'-Deoxyuridine 5'-diphosphate:oxidized-thioredoxin 2'-oxidoreductase, EC 1.17.4.1
   UDP + trdrd => H2O + dUDP + trdox  (cytosol)
   Genes: BcellWH2_RS03455 or BcellWH2_RS03450

27. ATP:CDP phosphotransferase, EC 2.7.4.6
   ATP + CDP <=> ADP + CTP  (cytosol)
   Genes: BcellWH2_RS21645

28. UTP:ammonia ligase(ADP-forming), EC 6.3.4.2
   ATP + NH3 + UTP <=> ADP + Phosphate + CTP + 2 H+  (cytosol)
   Genes: BcellWH2_RS02745

29. 2'-Deoxycytidine 5'-monophosphate phosphohydrolase, EC 3.1.3.-, 3.1.3.5
   H2O + dCMP => Phosphate + Deoxycytidine  (cytosol)
   Genes: BcellWH2_RS09830 and BcellWH2_RS09835 and BcellWH2_RS03340

30. Deoxycytidine aminohydrolase, EC 3.5.4.14, 3.5.4.5
   H2O + H+ + Deoxycytidine => NH3 + Deoxyuridine  (cytosol)
   Genes: BcellWH2_RS24965

31. dCMP aminohydrolase, EC 3.5.4.12
   H2O + H+ + dCMP => NH3 + dUMP  (cytosol)
   Genes: BcellWH2_RS20405

32. Orotidine-5'-phosphate:diphosphate phospho-alpha-D-ribosyl-transferase, EC 2.4.2.10
   PRPP + Orotate => PPi + H+ + Orotidylic acid  (cytosol)
   Genes: BcellWH2_RS10300

33. orotidine-5'-phosphate carboxy-lyase (UMP-forming), EC 4.1.1.23
   H+ + Orotidylic acid => CO2 + UMP  (cytosol)
   Genes: BcellWH2_RS19995

34. (S)-Dihydroorotate amidohydrolase, EC 3.5.2.3
   H2O + S-Dihydroorotate <=> H+ + N-Carbamoyl-L-aspartate  (cytosol)
   Genes: BcellWH2_RS04915

35. 2',3'-Cyclic CMP 3'-nucleotidohydrolase, EC 3.1.4.16
   H2O + 2',3'-Cyclic CMP => H+ + 3'-CMP  (cytosol)
   Genes: BcellWH2_RS03340

36. Cytidine-5'-monophosphate phosphohydrolase, EC 3.1.3.5, 3.1.3.91
   H2O + CMP => Phosphate + Cytidine  (cytosol)
   Genes: BcellWH2_RS09830 and BcellWH2_RS09835 and BcellWH2_RS03340

37. GTP:cytidine 5'-phosphotransferase, EC 2.7.1.-, 2.7.1.48
   GTP + Cytidine <=> GDP + CMP + H+  (cytosol)
   Genes: BcellWH2_RS05405 and BcellWH2_RS15815

38. ATP:cytidine 5'-phosphotransferase, EC 2.7.1.-, 2.7.1.213, 2.7.1.48
   ATP + Cytidine <=> ADP + CMP + H+  (cytosol)
   Genes: BcellWH2_RS05405 and BcellWH2_RS15815

39. UTP:cytidine 5'-phosphotransferase, EC 2.7.1.48
   UTP + Cytidine <=> UDP + CMP + H+  (cytosol)
   Genes: BcellWH2_RS05405 and BcellWH2_RS15815

40. 2',3'-Cyclic UMP 3'-nucleotidohydrolase, EC 3.1.4.16
   H2O + 2',3'-Cyclic UMP => H+ + 3'-UMP  (cytosol)
   Genes: BcellWH2_RS03340

41. hydrogen-carbonate:L-glutamine amido-ligase (ADP-forming, carbamate-phosphorylating), EC 6.3.5.5
   H2O + 2 ATP + L-Glutamine + H2CO3 => 2 ADP + Phosphate + L-Glutamate + 2 H+ + Carbamoylphosphate  (cytosol)
   Genes: BcellWH2_RS25580 and BcellWH2_RS09090 and BcellWH2_RS25585

42. Carbamoyl-phosphate:L-aspartate carbamoyltransferase, EC 2.1.3.2
   L-Aspartate + Carbamoylphosphate => Phosphate + H+ + N-Carbamoyl-L-aspartate  (cytosol)
   Genes: BcellWH2_RS00275 or BcellWH2_RS00280

43. ATP:UDP phosphotransferase, EC 2.7.4.6
   ATP + UDP <=> ADP + UTP  (cytosol)
   Genes: BcellWH2_RS21645

44. UTP:L-glutamine amido-ligase (ADP-forming), EC 6.3.4.2
   H2O + ATP + L-Glutamine + UTP => ADP + Phosphate + L-Glutamate + CTP + 2 H+  (cytosol)
   Genes: BcellWH2_RS02745

Genes: BcellWH2_RS07410, BcellWH2_RS07550, BcellWH2_RS21645, BcellWH2_RS09830, BcellWH2_RS09835, BcellWH2_RS03340, BcellWH2_RS25245, BcellWH2_RS23970, BcellWH2_RS19995, BcellWH2_RS20405, BcellWH2_RS10300, BcellWH2_RS04915, BcellWH2_RS05405, BcellWH2_RS15815, BcellWH2_RS17975, BcellWH2_RS20195, BcellWH2_RS13895, BcellWH2_RS09050, BcellWH2_RS10460, BcellWH2_RS22190, BcellWH2_RS02320, BcellWH2_RS15435, BcellWH2_RS02745, BcellWH2_RS00275, BcellWH2_RS00280, BcellWH2_RS25580, BcellWH2_RS09090, BcellWH2_RS25585, BcellWH2_RS24965, BcellWH2_RS03455, BcellWH2_RS03450, BcellWH2_RS19080, BcellWH2_RS07135, BcellWH2_RS22335, BcellWH2_RS11215, BcellWH2_RS21080, BcellWH2_RS07335

Subsystem: Pyrimidine metabolism